Phosphatidylethanolamine Biosynthesis PE(24:0/14:1(9Z)) (SMP0131718, PW133386)

Organism: Mus musculus
Category: Metabolite Pathway / Metabolic
Propagated by homology from PW016711

Description
Phosphatidylethanolamines (PE) are a class of phospholipids that incorporate a phosphoric acid headgroup into a diacylglycerol backbone. They are the second most abundant phospholipid in eukaryotic cell membranes, and contrary to phosphatidylcholine, it is concentrated with phosphatidylserine in the cell membrane's inner leaflet. In Homo sapiens, there exist two phosphatidylethanolamine biosynthesis pathways. In the visualization, all enzymes that are dark green in colour are membrane-localized. The first pathway synthesizes phosphatidylethanolamine from ethanolamine via the Kennedy pathway. First, the cytosol-localized enzyme choline/ethanolamine kinase catalyzes the conversion of choline into phosphocholine. Second, choline-phosphate cytidylyltransferase, localized to the endoplasmic reticulum membrane, catalyzes the conversion of phosphocholine to CDP-choline. Last, choline/ethanolaminephosphotransferase catalyzes phosphatidylcholine biosynthesis from CDP-choline. It requires either magnesium or manganese ions as cofactors. Phosphatidylethanolamine is also synthesized from phosphatidylserine at the mitochondrial inner membrane by phosphatidylserine decarboxylase. Phosphatidylserine, itself, is synthesized using a base-exchange reaction with phosphatidylcholine. This reaction is catalyzed by phosphatidylserine synthase which is located in the endoplasmic reticulum membrane.

Reactions among these elements
1. Ethanolamine + Adenosine triphosphate => O-Phosphoethanolamine + Adenosine diphosphate + Hydrogen Ion; catalyst: Choline/ethanolamine kinase (Chka)
2. Cytidine triphosphate + O-Phosphoethanolamine => Pyrophosphate + CDP-ethanolamine; catalyst: Ethanolamine-phosphate cytidylyltransferase (Pcyt2)
3. CDP-ethanolamine + DG(24:0/14:1(9Z)/0:0) => Cytidine monophosphate + PE(24:0/14:1(9Z)); catalyst: Choline/ethanolaminephosphotransferase
4. PC(24:0/14:1(9Z)) + L-Serine => Choline + PS(24:0/14:1(9Z)); catalyst: Phosphatidylserine synthase
5. PS(24:0/14:1(9Z)) => PE(24:0/14:1(9Z)) + Carbon dioxide; catalyst: Phosphatidylserine decarboxylase

Proteins
Ethanolamine-phosphate cytidylyltransferase (Pcyt2, Q922E4)

Metabolites
Adenosine diphosphate; Adenosine triphosphate; Carbon dioxide; CDP-ethanolamine; Choline; Cytidine monophosphate; Cytidine triphosphate; DG(24:0/14:1(9Z)/0:0); Ethanolamine; Hydrogen Ion; L-Serine; O-Phosphoethanolamine; PC(24:0/14:1(9Z)); PE(24:0/14:1(9Z)); Phosphatidylcholine; PS(24:0/14:1(9Z)); Pyrophosphate

References
PMID 9714798, PMID 10706593, PMID 19468303, PMID 15489334, PMID 21183079, PMID 9516423, PMID 161410